proline synthesis in Arabidopsis thaliana
Subsystem of ArabidopsisCoreModel (emilpaulitz/PCM), a genome-scale metabolic model of Arabidopsis thaliana. It holds 10 reactions and 7 genes.

- H+ + H2O + L-Arginine → L-Ornithine + Urea in the mitochondrion. Arginase_m (EC 3.5.3.1), encoded by ARGAH1 or ARGAH2.
- 2-Oxoglutarate + L-Ornithine ⇌ L-Glutamate + Glutamate 5-semialdehyde in the mitochondrion. Orn aminotransferase (EC 2.6.1.13), encoded by DELTA-OAT.
- Glutamate 5-semialdehyde → H+ + H2O + 1-Pyrroline-5-carboxylate in the mitochondrion. spontaneous, no gene assigned.
- ATP + L-Glutamate → ADP + Glutamate 5-phosphate in the mitochondrion. Glu kinase (EC 2.7.2.11), encoded by P5CS1 or P5CS2.
- H+ + NADPH + Glutamate 5-phosphate → Orthophosphate + NADP+ + Glutamate 5-semialdehyde in the mitochondrion. GluSeA dehydrogenase (EC 1.2.1.41), encoded by P5CS2 or P5CS1.
- H+ + H2O + Urea → CO2 + 2 Ammonia in the mitochondrion. Urease_m (EC 3.5.1.5), encoded by URE.
- ATP + L-Glutamate → ADP + Glutamate 5-phosphate in the cytosol. Glu kinase (EC 2.7.2.11), encoded by P5CS1 or P5CS2.
- NADPH + Glutamate 5-phosphate → Orthophosphate + NADP+ + Glutamate 5-semialdehyde in the cytosol. GluSeA dehydrogenase (EC 1.2.1.41), encoded by P5CS2 or P5CS1.
- Glutamate 5-semialdehyde → H+ + H2O + 1-Pyrroline-5-carboxylate in the cytosol. spontaneous, no gene assigned.
- H+ + NADH + 1-Pyrroline-5-carboxylate → NAD+ + L-Proline in the cytosol. P5C reductase (EC 1.5.1.2), encoded by P5CR.

Genes: ARGAH1, ARGAH2, URE, DELTA-OAT, P5CS1, P5CS2, P5CR